EMBL GEMs Leuconostoc carnosum JB16: Histidine metabolism
Organism: Leuconostoc carnosum JB16
9 reactions and 11 genes.
The model file names no subsystems; reactions are grouped by the subsystem or pathway that their identifiers have in BiGG, VMH, KEGG or MetaCyc, so a group may be only a fragment of its pathway.

1. 1-(5-phosphoribosyl)-5-[(5-phosphoribosylamino)methylideneamino)imidazole-4-carboxamide isomerase (PRMICI), EC 5.3.1.16
   1-(5-Phosphoribosyl)-5-[(5-phosphoribosylamino)methylideneamino]imidazole-4-carboxamide <-> 5-[(5-phospho-1-deoxyribulos-1-ylamino)methylideneamino]-1-(5-phosphoribosyl)imidazole-4-carboxamide  (cytosol)
   Genes: hisA [WP_014973982_1]

2. Imidazole-glycerol-3-phosphate synthase (IG3PS), EC 4.1.3.-
   L-Glutamine + 5-[(5-phospho-1-deoxyribulos-1-ylamino)methylideneamino]-1-(5-phosphoribosyl)imidazole-4-carboxamide -> 5-Amino-1-(5-Phospho-D-ribosyl)imidazole-4-carboxamide + D-erythro-1-(Imidazol-4-yl)glycerol 3-phosphate + L-Glutamate + H+  (cytosol)
   Genes: hisF [WP_014973983_1] or (hisH [WP_014973981_1] and hisF [WP_014973983_1])

3. Imidazoleglycerol-phosphate dehydratase (IGPDH), EC 4.2.1.19
   D-erythro-1-(Imidazol-4-yl)glycerol 3-phosphate -> H2O + 3-(Imidazol-4-yl)-2-oxopropyl phosphate  (cytosol)
   Genes: hisB [WP_014973980_1]

4. Histidinol-phosphate transaminase (HSTPT), EC 2.6.1.9
   L-Glutamate + 3-(Imidazol-4-yl)-2-oxopropyl phosphate -> 2-Oxoglutarate + L-Histidinol phosphate  (cytosol)
   Genes: hisC [WP_041773189_1]

5. Histidinol-phosphatase (HISTP), EC 3.1.3.15
   H2O + L-Histidinol phosphate -> L-Histidinol + Phosphate  (cytosol)
   Genes: hisJ [WP_014973977_1]

6. Histidinol dehydrogenase (HISTD), EC 1.1.1.23
   H2O + L-Histidinol + 2 Nicotinamide adenine dinucleotide -> 3 H+ + L-Histidine + 2 Nicotinamide adenine dinucleotide - reduced  (cytosol)
   Genes: hisD [WP_014973979_1]

7. Phosphoribosylpyrophosphate synthetase (PRPPS), EC 2.7.6.1
   ATP + Alpha-D-Ribose 5-phosphate <-> AMP + H+ + 5-Phospho-alpha-D-ribose 1-diphosphate  (cytosol)
   Genes: WP_014974938.1

8. ATP phosphoribosyltransferase (ATPPRT), EC 2.4.2.17
   ATP + 5-Phospho-alpha-D-ribose 1-diphosphate -> Diphosphate + 1-(5-Phosphoribosyl)-ATP  (cytosol)
   Genes: WP_014973978.1

9. Phosphoribosyl-ATP pyrophosphatase (PRATPP), EC 3.6.1.31
   H2O + 1-(5-Phosphoribosyl)-ATP -> H+ + Diphosphate + 1-(5-Phosphoribosyl)-AMP  (cytosol)
   Genes: hisE [WP_014973985_1] or WP_041773141.1

Genes: WP_014973978.1, hisD, hisJ, hisC, hisF, hisH, hisB, hisE, WP_041773141.1, hisA, WP_014974938.1